Path2Models BMID000000140355: Pentose and glucuronate interconversions
Organism: Escherichia coli (strain SMS-3-5 / SECEC)
27 reactions and 44 genes.
The model assigns no subsystems; reactions are grouped by the KEGG pathway of their KEGG reaction, so a group may be only a fragment of its pathway. Arrows are two-way because the pipeline did not curate directions.

1. D-Ribulose-5-phosphate 3-epimerase (MNXR4653_i), EC 5.1.3.1
   D-xylulose 5-phosphate(2-) <=> D-ribulose 5-phosphate(2-)  (intracellular)
   Genes: EcSMS35_3662 or MetaCyc_GHHB_3658_MONOMER

2. ATP:D-ribulose 5-phosphotransferase (MNXR35612_i), EC 2.7.1.16, 2.7.1.47
   H(+) + D-ribulose 5-phosphate(2-) + ADP <=> ATP + D-Ribulose  (intracellular)
   Genes: EcSMS35_0065

3. 3-dehydro-L-gulonate-6-phosphate carboxy-lyase (MNXR3177_i), EC 4.1.1.85
   H(+) + 3-dehydro-L-gulonate 6-phosphate <=> L-xylulose 5-phosphate(2-) + CO(2)  (intracellular)
   Genes: EcSMS35_3904 or EcSMS35_4667 or MetaCyc_GHHB_3900_MONOMER

4. L-ribulose-5-phosphate 3-epimerase (MNXR5347_i), EC 5.-.-.-, 5.1.3.1, 5.1.3.22
   L-xylulose 5-phosphate(2-) <=> L-ribulose 5-phosphate(2-)  (intracellular)
   Genes: EcSMS35_3905 or EcSMS35_4668 or MetaCyc_GHHB_3901_MONOMER or MetaCyc_GHHB_4659_MONOMER

5. ATP:L-ribulose 5-phosphotransferase (MNXR4587_i), EC 2.7.1.16
   H(+) + ADP + L-ribulose 5-phosphate(2-) <=> L-Ribulose + ATP  (intracellular)
   Genes: EcSMS35_0065

6. L-Arabinose aldose-ketose-isomerase (MNXR765_i), EC 5.3.1.4
   L-arabinopyranose <=> L-Ribulose  (intracellular)
   Genes: EcSMS35_0064

7. L-ribulose-5-phosphate 4-epimerase (MNXR4588_i), EC 5.1.3.4
   D-xylulose 5-phosphate(2-) <=> L-ribulose 5-phosphate(2-)  (intracellular)
   Genes: EcSMS35_0063 or EcSMS35_3906 or EcSMS35_4669 or MetaCyc_GHHB_63_MONOMER or MetaCyc_GHHB_3902_MONOMER or MetaCyc_GHHB_4660_MONOMER

8. ATP:L-xylulose 5-phosphotransferase (MNXR35658_i), EC 2.7.1.53
   H(+) + L-xylulose 5-phosphate(2-) + ADP <=> ATP + L-Xylulose  (intracellular)
   Genes: EcSMS35_3903

9. ATP:L-xylulose 1-phosphotransferase (MNXR59298_i), EC 2.7.1.5
   ATP + L-Xylulose <=> ADP + L-Xylulose 1-phosphate  (intracellular)
   Genes: EcSMS35_4295

10. L-xylulose 1-phosphate glycolaldehyde-lyase (glycerone-phosphate-forming) (MNXR59283_i), EC 4.1.2.19
   H(+) + glycolaldehyde + glycerone phosphate <=> L-Xylulose 1-phosphate  (intracellular)
   Genes: EcSMS35_4293

11. ATP:3-dehydro-L-gulonate 6-phosphotransferase (MNXR165_i), EC 2.7.1.53
   H(+) + 3-dehydro-L-gulonate 6-phosphate + ADP <=> ATP + 3-dehydro-L-gulonate  (intracellular)
   Genes: EcSMS35_3903 or MetaCyc_GHHB_3899_MONOMER

12. 3-Dehydro-L-gulonate:NAD+ 2-oxidoreductase (MNXR1722_i), EC 1.1.1.130
   H(+) + NADH(2-) + 2,3-diketogulonate <=> 3-dehydro-L-gulonate + NAD(+)  (intracellular)
   Genes: EcSMS35_3898 or MetaCyc_GHHB_3894_MONOMER

13. 3-Dehydro-L-gulonate:NADP+ 2-oxidoreductase (MNXR5409_i), EC 1.1.1.130
   H(+) + NADPH + 2,3-diketogulonate <=> NADP(+) + 3-dehydro-L-gulonate  (intracellular)
   Genes: EcSMS35_3898 or MetaCyc_GHHB_3894_MONOMER

14. UDP-glucose:NAD+ 6-oxidoreductase (MNXR24865_i), EC 1.1.1.22
   H2O + UDP-D-glucose(2-) + 2 NAD(+) <=> 3 H(+) + 2 NADH(2-) + UDP-alpha-D-glucuronate(3-)  (intracellular)
   Genes: EcSMS35_1032 or MetaCyc_GHHB_1030_MONOMER

15. D-Mannonate:NAD+ 5-oxidoreductase (MNXR3421_i), EC 1.1.1.57
   H(+) + NADH(2-) + D-fructuronate <=> D-mannonate + NAD(+)  (intracellular)
   Genes: EcSMS35_4850

16. D-mannonate hydro-lyase (MNXR3617_i), EC 4.2.1.8
   H2O + 2-dehydro-3-deoxy-D-gluconate <=> D-mannonate  (intracellular)
   Genes: EcSMS35_4849 or MetaCyc_GHHB_4839_MONOMER

17. D-Altronate:NAD+ 3-oxidoreductase (MNXR32450_i), EC 1.1.1.57, 1.1.1.58
   H(+) + NADH(2-) + D-Tagaturonate <=> D-altronate + NAD(+)  (intracellular)
   Genes: EcSMS35_1651

18. D-altronate hydro-lyase (2-dehydro-3-deoxy-D-gluconate-forming) (MNXR686_i), EC 4.2.1.7
   H2O + 2-dehydro-3-deoxy-D-gluconate <=> D-altronate  (intracellular)
   Genes: EcSMS35_3383 or MetaCyc_GHHB_3380_MONOMER

19. 2-Dehydro-3-deoxy-D-gluconate:NAD+ 5-oxidoreductase (MNXR6834_i), EC 1.1.1.125, 1.1.1.127
   H(+) + NADH(2-) + 3-deoxy-D-glycero-hexo-2,5-diulosonate <=> 2-dehydro-3-deoxy-D-gluconate + NAD(+)  (intracellular)
   Genes: EcSMS35_2990 or MetaCyc_GHHB_2986_MONOMER

20. beta-D-glucuronoside glucuronosohydrolase (MNXR59258_i), EC 3.2.1.31
   acceptor beta-D-glucuronoside + H2O <=> D-glucopyranuronate + a primary alcohol  (intracellular)
   Genes: EcSMS35_1582

21. D-glucuronate aldose-ketose-isomerase (MNXR2849_i), EC 5.3.1.12
   D-glucopyranuronate <=> D-fructuronate  (intracellular)
   Genes: EcSMS35_3384

22. ATP:D-xylulose 5-phosphotransferase (MNXR35620_i), EC 2.7.1.17
   H(+) + D-xylulose 5-phosphate(2-) + ADP <=> ATP + D-Xylulose  (intracellular)
   Genes: EcSMS35_3887

23. D-xylose aldose-ketose-isomerase (MNXR32596_i), EC 5.3.1.5
   D-xylose <=> D-Xylulose  (intracellular)
   Genes: EcSMS35_3888

24. UTP:alpha-D-glucose-1-phosphate uridylyltransferase (MNXR37123_i), EC 2.7.7.9
   H(+) + diphosphate(3-) + UDP-D-glucose(2-) <=> H(+) + UTP (3-) + alpha-D-glucose 1-phosphate(2-)  (intracellular)
   Genes: EcSMS35_1021 or EcSMS35_1905 or MetaCyc_GHHB_1019_MONOMER or MetaCyc_GHHB_1903_MONOMER

25. D-Galacturonate aldose-ketose-isomerase (MNXR55612_i), EC 5.3.1.12
   D-Tagaturonate <=> alpha-D-galacturonate  (intracellular)
   Genes: EcSMS35_3384

26. Pectin pectylhydrolase (MNXR35715_i), EC 3.1.1.11
   H2O + a pectin <=> methanol + Pectate  (intracellular)
   Genes: EcSMS35_0795

27. 5-Dehydro-4-deoxy-D-glucuronate ketol-isomerase (MNXR6566_i), EC 5.3.1.17
   5-dehydro-4-deoxy-D-glucuronate <=> 3-deoxy-D-glycero-hexo-2,5-diulosonate  (intracellular)
   Genes: EcSMS35_2991 or MetaCyc_GHHB_2987_MONOMER